One subsystem of SwL1_transposed_filled_constrained (YahyaFarooqi/AntiGEM), a genome-scale metabolic model of Bacillus subtilis subsp. subtilis str. 168: 3 reactions and 3 genes.
The model file names no subsystems; reactions are grouped by the subsystem or pathway that their identifiers have in BiGG, VMH, KEGG or MetaCyc, so a group may be only a fragment of its pathway.

reaction | equation | compartment | EC | gene rule | PMID
Glycerol kinase | ATP + Glycerol → ADP + Glycerol 3-phosphate + H+ | cytosol | 2.7.1.30 | glpK [BSU09290] | -
Phosphopentomutase | Alpha-D-Ribose 5-phosphate → Alpha-D-Ribose 1-phosphate | cytosol | 5.4.2.7, 5.4.2.2 | deoB [BSU23500] | -
Phosphoglucomutase | D-Glucose 6-phosphate → D-Glucose 1-phosphate | cytosol | 5.4.2.2, 5.4.2.8, 5.4.2.5 | glmM [BSU01770] | -

Genes: glpK, deoB, glmM

Subsystem: Alternate Carbon Metabolism